Reactions with no subsystem in an organism or community that the file does not name (part 3 of 3)
Subsystem of S74_minglc_871_04-11-2021 (andreas-wagner-uzh/community-assembly-2022), a genome-scale metabolic model of an organism or community that the file does not name. It holds 742 reactions.

464. ijo1366_ECOLI_871_DMPPS
   NADH + H+ + h2mb4p => H2O + NAD + dmpp  (cytosol)

465. ijo1366_ECOLI_707_DMATT
   ipdp + dmpp => PPi + Geranyldiphosphate  (cytosol)

466. ijo1366_ECOLI_853_GRTT
   ipdp + Geranyldiphosphate => PPi + Farnesyldiphosphate  (cytosol)

467. ECOLI_768_UDCPDPS
   8 ipdp + Farnesyldiphosphate => 8 PPi + C03543  (cytosol)

468. ECOLI_1031_UDCPDP
   H2O + C03543 => Phosphate + H+ + Undecaprenylphosphate  (cytosol)

469. 2-trans,6-trans-farnesyl-diphosphate 2-cis-trans-isomerase
   Farnesyldiphosphate <=> (2Z,6E)-Farnesyl diphosphate  (cytosol)

470. ijo1366_ECOLI_767_OCTDPS
   5 ipdp + Farnesyldiphosphate => 5 PPi + octdp  (cytosol)

471. ijo1366_ECOLI_255_HBZOPT
   4hbz + octdp => PPi + 3ophb  (cytosol)

472. ijo1366_ECOLI_239_OPHBDC
   H+ + 3ophb => CO2 + 2-Octaprenylphenol  (cytosol)

473. ijo1366_ECOLI_170_OPHHX3
   3 H2O + 2 ATP + NAD + 2-Octaprenylphenol => NADH + 2 ADP + 2 Phosphate + 3 H+ + 2-Octaprenyl-6-hydroxyphenol  (cytosol)

474. ijo1366_ECOLI_1061_IPDDI
   ipdp <=> dmpp  (cytosol)

475. ECOLI_157_MECDPDH2
   NADH + 2mecdp => H2O + NAD + h2mb4p  (cytosol)

476. ijo1366_ECOLI_1028_TRPAS2
   H2O + L-Tryptophan <=> Pyruvate + indole + NH3  (cytosol)

477. ijo1366_ECOLI_631_PPC
   H2O + CO2 + Phosphoenolpyruvate => Phosphate + Oxaloacetate + H+  (cytosol)

478. L-aspartate:NADP+ oxidoreductase (deaminating)
   H2O + NADP + L-Aspartate <=> NADPH + NH3 + Oxaloacetate + H+  (cytosol)

479. ijo1366_ECOLI_302_CS
   H2O + Acetyl-CoA + Oxaloacetate => CoA + H+ + Citrate  (cytosol)

480. ijo1366_ECOLI_625_ACONTa
   Citrate <=> H2O + acon-C  (cytosol)

481. ijo1366_ECOLI_321_ACONTb
   H2O + acon-C <=> icit  (cytosol)

482. ijo1366_ECOLI_1081_MDH2
   L-Malate + Q => Oxaloacetate + QH2  (cytosol)

483. ijo1366_ECOLI_36_QMO2
   2 O2 + QH2 => 2 H+ + Q + 2 O2-  (cytosol)

484. ijo1366_ECOLI_893_NADH5
   NADH + H+ + Q => NAD + QH2  (cytosol)

485. ijo1366_ECOLI_1067_L_LACD2
   lac-L + Q => Pyruvate + QH2  (cytosol)

486. Acetyl-CoA:N-acetylneuraminate 4-O-acetyltransferase
   Acetyl-CoA + acnam <=> CoA + N-Acetyl-4-O-acetylneuraminate  (cytosol)

487. ijo1366_ECOLI_289_ACALD
   NAD + CoA + Acetaldehyde <=> NADH + Acetyl-CoA + H+  (cytosol)

488. ijo1366_ECOLI_305_PTAr
   Phosphate + Acetyl-CoA <=> CoA + actp  (cytosol)

489. Acetyl-CoA C-acyltransferase (octanoyl-CoA) (r)
   Acetyl-CoA + occoa <=> CoA + 3odcoa  (cytosol)

490. 3-hydroxyacyl-CoA dehydrogenase (3-oxodecanoyl-CoA)
   NADH + H+ + 3odcoa <=> NAD + 3hdcoa  (cytosol)

491. ECOLI_193_HACD4i
   NAD + 3hdcoa => NADH + H+ + 3odcoa  (cytosol)

492. ijo1366_ECOLI_194_ECOAH4
   3hdcoa <=> H2O + (2E)-Decenoyl-CoA  (cytosol)

493. 4-Chlorobenzoate chlorohydrolase
   H2O + 4-Chlorobenzoate <=> H+ + 4hbz + cl  (cytosol)

494. ijo1366_ECOLI_619_CHORM
   chor => pphn  (cytosol)

495. ijo1366_ECOLI_1102_PPND
   NAD + pphn => NADH + CO2 + p-hydroxyphenylpyruvate  (cytosol)

496. ijo1366_ECOLI_924_PPNDH
   H+ + pphn => H2O + CO2 + phpyr  (cytosol)

497. L-Glutamine:phenylpyruvate aminotransferase
   L-Glutamine + phpyr <=> L-Phenylalanine + 2-Oxoglutaramate  (cytosol)

498. ijo1366_ECOLI_620_ADCS
   L-Glutamine + chor => L-Glutamate + 4adcho  (cytosol)

499. Itaconate:CoA ligase (IDP-forming)
   CoA + ITP + Itaconate <=> Phosphate + IDP + Itaconyl-CoA  (cytosol)

500. ijo1366_ECOLI_262_PRASCS
   ATP + L-Aspartate + 5aizc => ADP + Phosphate + H+ + 25aics  (cytosol)

501. ijo1366_ECOLI_440_ASP1DC
   L-Aspartate + H+ => CO2 + ala-B  (cytosol)

502. ijo1366_ECOLI_497_CTPS2
   H2O + ATP + L-Glutamine + UTP => ADP + Phosphate + L-Glutamate + CTP + 2 H+  (cytosol)

503. ijo1366_ECOLI_643_DASYN141
   CTP + H+ + 1,2-ditetradec-7-enoyl-sn-glycerol 3-phosphate => PPi + CDP-1,2-ditetradec-7-enoylglycerol  (cytosol)

504. ijo1366_ECOLI_610_PSSA141
   L-Serine + CDP-1,2-ditetradec-7-enoylglycerol => CMP + H+ + Phosphatidylserine (ditetradec-7-enoyl, n-C14:1)  (cytosol)

505. ijo1366_ECOLI_818_GLUPRT
   H2O + L-Glutamine + PRPP => PPi + L-Glutamate + 5-Phosphoribosylamine  (cytosol)

506. ijo1366_ECOLI_506_PRAGSr
   ATP + Glycine + 5-Phosphoribosylamine <=> ADP + Phosphate + H+ + gar  (cytosol)

507. ijo1366_ECOLI_487_GART
   ATP + for + gar => ADP + Phosphate + H+ + fgam  (cytosol)

508. ijo1366_ECOLI_484_PRFGS
   H2O + ATP + L-Glutamine + fgam => ADP + Phosphate + L-Glutamate + H+ + fpram  (cytosol)

509. ijo1366_ECOLI_488_PRAIS
   ATP + fpram => ADP + Phosphate + 2 H+ + air  (cytosol)

510. ijo1366_ECOLI_364_AMPMS2
   H2O + NAD + air => NADH + 2 for + 3 H+ + 4ampm  (cytosol)

511. 2-Hydroxy-5-methyl-cis,cis-muconic semialdehyde formylhydrolase
   H2O + 2-Hydroxy-5-methyl-cis,cis-muconic semialdehyde <=> for + 2-Oxohex-trans-4-enoate  (cytosol)

512. ijo1366_ECOLI_251_PMPK
   ATP + 4ampm => ADP + 2mahmp  (cytosol)

513. ijo1366_ECOLI_937_HISTP
   H2O + hisp => Phosphate + histd  (cytosol)

514. ijo1366_ECOLI_938_HISTD
   H2O + 2 NAD + histd => 2 NADH + 3 H+ + L-Histidine  (cytosol)

515. ijo1366_ECOLI_482_PFK
   ATP + D-fructose-6-phosphate => ADP + H+ + D-fructose-1,6-bisphosphate  (cytosol)

516. ECOLI_778_TALA
   C00281 + DL-Glyceraldehyde 3-phosphate <=> D-fructose-6-phosphate + D-Erythrose4-phosphate  (cytosol)

517. ijo1366_ECOLI_726_E4PD
   H2O + NAD + D-Erythrose4-phosphate <=> NADH + 2 H+ + 4per  (cytosol)

518. ijo1366_ECOLI_258_PERD
   NAD + 4per <=> NADH + H+ + ohpb  (cytosol)

519. trehalose 6-phosphate:phosphate b-D-glucosyltransferase
   Phosphate + tre6p <=> D-glucose-6-phosphate + beta-D-Glucose 1-phosphate  (cytosol)

520. ijo1366_ECOLI_814_XYLI2
   D-Glucose <=> fru  (cytosol)

521. ijo1366_ECOLI_489_HEX7
   ATP + fru => ADP + H+ + D-fructose-6-phosphate  (cytosol)

522. ECOLI_20_FE3HOXR2
   2 fe3hox + Reduced FMN => 2 Fe2+ + fmn + 2 H+ + 2 fe3hox-un  (cytosol)

523. ijo1366_ECOLI_486_FMNAT
   ATP + fmn + H+ => PPi + FAD  (cytosol)

524. ijo1366_ECOLI_1072_4PCP
   H2O + L-alanine-D-glutamate-meso-2,6-diaminoheptanedioate-D-alanine => D-Alanine + L-alanine-D-glutamate-meso-2,6-diaminoheptanedioate  (cytosol)

525. ECOLI_792_GALCTLO
   NAD + galctn-L => NADH + H+ + tagur  (cytosol)

526. Aryl-alcohol:oxygen oxidoreductase
   O2 + Phenylcarbinol <=> H2O2 + Benzaldehyde  (cytosol)

527. Aromatic alcohol:NAD+ oxidoreductase
   NADP + Phenylcarbinol <=> NADPH + H+ + Benzaldehyde  (cytosol)

528. ijo1366_ECOLI_389_ALLPI
   all6p <=> Allulose 6-phosphate  (cytosol)

529. ijo1366_ECOLI_765_FDMO6
   O2 + Reduced FMN + Sulfoacetate => H2O + glx + fmn + H+ + Sulfite  (cytosol)

530. glycine:NAD+ oxidoreductase (deaminating)
   H2O + NAD + Glycine <=> NADH + NH3 + glx + H+  (cytosol)

531. ijo1366_ECOLI_28_GLXCL
   2 glx + H+ => CO2 + 2h3oppan  (cytosol)

532. ijo1366_ECOLI_1053_HPYRI
   hpyr <=> 2h3oppan  (cytosol)

533. ijo1366_ECOLI_41_SULRi
   3 NADPH + 5 H+ + Sulfite => 3 H2O + 3 NADP + H2S  (cytosol)

534. ijo1366_ECOLI_1044_H2SO
   2 O2 + H2S => Sulfate + 2 H+  (cytosol)

535. ijo1366_ECOLI_517_SADT2
   H2O + ATP + GTP + Sulfate => Phosphate + PPi + gdp + APS  (cytosol)

536. GTP:GTP guanylyltransferase
   2 GTP <=> PPi + gp4g  (cytosol)

537. ijo1366_ECOLI_852_GP4GH
   H2O + gp4g => 2 gdp + 2 H+  (cytosol)

538. ECOLI_201_HACD7i
   NAD + 3hhdcoa => NADH + H+ + 3ohdcoa  (cytosol)

539. L-Serine hydro-lyase (adding homocysteine)
   L-Serine + Selenohomocysteine => H2O + Selenocystathionine  (cytosol)

540. ijo1366_ECOLI_1085_AMALT2
   Maltose + maltttr => D-Glucose + Maltopentaose  (cytosol)

541. ijo1366_ECOLI_1083_AMALT3
   Maltose + Maltopentaose => D-Glucose + Maltohexaose  (cytosol)

542. ijo1366_ECOLI_1162_UDPG4E
   udpg <=> udpgal  (cytosol)

543. ijo1366_ECOLI_789_UGLT
   udpg + gal1p <=> udpgal + Glucose-1-phosphate  (cytosol)

544. 2-Dehydro-L-gulonate reductase to gluconate (NADH)
   2-Dehydro-L-gulonate + NADH + H+ => NAD + glcn  (cytosol)

545. ijo1366_ECOLI_496_GNK
   ATP + glcn => ADP + H+ + 6pgc  (cytosol)

546. ijo1366_ECOLI_149_LPLIPAL2A160
   2-hexadecanoyl-sn-glycerol 3-phosphate + H2O => 2 H+ + Glycerol-3-phosphate + hdca  (cytosol)

547. ijo1366_ECOLI_611_PGSA140
   Glycerol-3-phosphate + CDP-1,2-ditetradecanoylglycerol => CMP + H+ + Phosphatidylglycerophosphate (ditetradecanoyl, n-C14:0)  (cytosol)

548. ijo1366_ECOLI_602_PGSA181
   Glycerol-3-phosphate + CDP-1,2-dioctadec-11-enoylglycerol => CMP + H+ + Phosphatidylglycerophosphate (dioctadec-11-enoyl, n-C18:1)  (cytosol)

549. Acyl-phosphate:glycerol-3-phosphate acyltransferase (C18:1)
   Glycerol-3-phosphate + Octadecanoyl-phosphate (n-C18:1) => 1-octadec-11-enoyl-sn-glycerol 3-phosphate + Phosphate + H+  (cytosol)

550. ijo1366_ECOLI_1165_XYLI1
   xyl-D <=> xylu-D  (cytosol)

551. ECOLI_14_ARBTNR3
   rbflvrd + 2 arbtn => 2 Fe2+ + 2 H+ + Riboflavin + 2 Aerobactin minus Fe3  (cytosol)

552. ijo1366_ECOLI_557_RBFK
   ATP + Riboflavin => ADP + fmn + H+  (cytosol)

553. ijo1366_ECOLI_612_CDAPPA140
   H2O + CDP-1,2-ditetradecanoylglycerol => CMP + 2 H+ + 1,2-ditetradecanoyl-sn-glycerol 3-phosphate  (cytosol)

554. ijo1366_ECOLI_975_NNAM
   H2O + Nicotinamide => Niacin + NH3  (cytosol)

555. ijo1366_ECOLI_553_R1PK
   ATP + r1p => ADP + H+ + r15bp  (cytosol)

556. ijo1366_ECOLI_552_R15BPK
   ATP + r15bp => ADP + PRPP  (cytosol)

557. ijo1366_ECOLI_554_PRPPS
   ATP + ribose-5-phosphate <=> AMP + H+ + PRPP  (cytosol)

558. ijo1366_ECOLI_1114_ORPT
   PPi + orot5p <=> PRPP + orot  (cytosol)

559. ijo1366_ECOLI_548_ATPPRT
   ATP + PRPP => PPi + prbatp  (cytosol)

560. ijo1366_ECOLI_1009_PRATPP
   H2O + prbatp => PPi + H+ + prbamp  (cytosol)

561. ijo1366_ECOLI_1008_PRAMPC
   H2O + prbamp => prfp  (cytosol)

562. ijo1366_ECOLI_1126_PRMICI
   prfp <=> prlp  (cytosol)

563. ijo1366_ECOLI_414_ANPRT
   anth + PRPP => PPi + pran  (cytosol)

564. ijo1366_ECOLI_1125_PRAIi
   pran => 2cpr5p  (cytosol)

565. ijo1366_ECOLI_125_IGPS
   H+ + 2cpr5p => H2O + CO2 + 3ig3p  (cytosol)

566. ijo1366_ECOLI_217_TRPS3
   3ig3p => indole + DL-Glyceraldehyde 3-phosphate  (cytosol)

567. ijo1366_ECOLI_777_GAPD
   NAD + Phosphate + DL-Glyceraldehyde 3-phosphate <=> NADH + H+ + 1,3-Bisphospho-D-glycerate  (cytosol)

568. ECOLI_1132_TKT1
   ribose-5-phosphate + D-Xylulose5-phosphate <=> C00281 + DL-Glyceraldehyde 3-phosphate  (cytosol)

569. Pyrimidine oxygenase
   NADH + O2 + H+ + ura => NAD + Ureidoacrylate peracid  (cytosol)

570. ijo1366_ECOLI_148_LPLIPAL2A161
   2-hexadec-9-enoyl-sn-glycerol 3-phosphate + H2O => 2 H+ + Glycerol-3-phosphate + Hexadecenoate (n-C16:1)  (cytosol)

571. ijo1366_ECOLI_114_2AGPGAT161
   2-Acyl-sn-glycero-3-phosphoglycerol (n-C16:1) + ATP + Hexadecenoate (n-C16:1) => PPi + AMP + Phosphatidylglycerol (dihexadec-9-enoyl, n-C16:1)  (cytosol)

572. N-Acyl-D-hexosamine:oxygen 1-oxidoreductase
   H2O + O2 + N-Acetyl-D-glucosamine <=> H2O2 + N-Acetyl-D-glucosaminate  (cytosol)

573. L-Sorbose:oxygen 5-oxidoreductase
   O2 + L-Sorbose <=> H2O2 + 5-Dehydro-D-fructose  (cytosol)

574. ijo1366_ECOLI_850_GMPR
   NADPH + 2 H+ + GMP => NADP + imp + NH3  (cytosol)

575. ijo1366_ECOLI_944_NTD11
   H2O + imp => Phosphate + ins  (cytosol)

576. Nucleoside:oxygen 5'-oxidoreductase
   O2 + ins <=> H2O + 9-Riburonosylhypoxanthine  (cytosol)

577. ijo1366_ECOLI_945_IMPD
   H2O + NAD + imp => NADH + H+ + xmp  (cytosol)

578. ijo1366_ECOLI_1111_MTRPOX
   H2O + O2 + Nmtrp => H2O2 + Formaldehyde + L-Tryptophan  (cytosol)

579. Oxepin-CoA hydrolase/ 3-oxo-5,6-dehydrosuberyl-CoA semialdehyde dehydrogenase (NADP+)
   2-oxepin-2(3H)-ylideneacetyl-CoA + 2 H2O + NADP => 3-oxo-5,6-dehydrosuberyl-CoA + NADPH + 2 H+  (cytosol)

580. ijo1366_ECOLI_816_GUI1
   glcur <=> fruur  (cytosol)

581. ijo1366_ECOLI_1131_PPM
   r1p <=> ribose-5-phosphate  (cytosol)

582. ijo1366_ECOLI_1133_RPI
   ribose-5-phosphate <=> ru5p-D  (cytosol)

583. ijo1366_ECOLI_1138_A5PISO
   ru5p-D <=> ara5p  (cytosol)

584. ijo1366_ECOLI_1137_DB4PS
   ru5p-D => for + H+ + db4p  (cytosol)

585. ijo1366_ECOLI_261_RBFSa
   4r5au + db4p => 2 H2O + Phosphate + dmlz  (cytosol)

586. ijo1366_ECOLI_19_RBFSb
   2 dmlz => Riboflavin + 4r5au  (cytosol)

587. ijo1366_ECOLI_1139_RPE
   ru5p-D <=> D-Xylulose5-phosphate  (cytosol)

588. ijo1366_ECOLI_1140_RBP4E
   L-ribulose-5-phosphate <=> D-Xylulose5-phosphate  (cytosol)

589. ijo1366_ECOLI_1015_R5PP
   H2O + ribose-5-phosphate => Phosphate + rib-D  (cytosol)

590. ijo1366_ECOLI_655_CYSDS
   H2O + L-Cysteine => Pyruvate + H2S + NH3  (cytosol)

591. Acylphosphatase (C12:0)
   H2O + Dodecanoly-phosphate (n-C12:0) => Phosphate + 2 H+ + ddca  (cytosol)

592. ijo1366_ECOLI_1002_THRS
   H2O + phom => Phosphate + L-Threonine  (cytosol)

593. ijo1366_ECOLI_1154_THRAi
   L-Threonine => Glycine + Acetaldehyde  (cytosol)

594. D-threonine acetaldehyde-lyase (glycine-forming)
   D-Threonine <=> Glycine + Acetaldehyde  (cytosol)

595. L-Threonine racemase
   L-Threonine <=> D-Threonine  (cytosol)

596. ijo1366_ECOLI_1153_THRD_L
   L-Threonine => 2-Oxobutyrate + NH3  (cytosol)

597. (S)-2-Aceto-2-hydroxybutanoate pyruvate-lyase (carboxylating)
   2-Oxobutyrate + 2-Hydroxyethyl-ThPP => TPP + 2ahbut  (cytosol)

598. ijo1366_ECOLI_123_KARA2
   NADPH + H+ + 2ahbut <=> NADP + 23dhmp  (cytosol)

599. ijo1366_ECOLI_71_DHAD2
   23dhmp => H2O + 3mop  (cytosol)

600. ijo1366_ECOLI_801_RNDR2
   gdp + trdrd => H2O + trdox + dGDP  (cytosol)

601. ijo1366_ECOLI_134_2DGULRx
   2-Dehydro-L-gulonate + NADH + H+ => NAD + idon-L  (cytosol)

602. ijo1366_ECOLI_993_BPNT
   H2O + Adenosine 3-5-bisphosphate => Phosphate + AMP  (cytosol)

603. ijo1366_ECOLI_513_GK1
   ATP + GMP <=> ADP + gdp  (cytosol)

604. ijo1366_ECOLI_594_CDAPPA120
   H2O + CDP-1,2-didodecanoylglycerol => CMP + 2 H+ + 1,2-didodecanoyl-sn-glycerol 3-phosphate  (cytosol)

605. NADH:oxygen oxidoreductase
   NADH + O2 + H+ <=> NAD + H2O2  (cytosol)

606. ijo1366_ECOLI_629_CMPN
   H2O + CMP => ribose-5-phosphate + csn  (cytosol)

607. ijo1366_ECOLI_161_LPLIPAL2A180
   2-octadecanoyl-sn-glycerol 3-phosphate + H2O => 2 H+ + Glycerol-3-phosphate + ocdca  (cytosol)

608. ijo1366_ECOLI_476_DTMPK
   ATP + dtmp <=> ADP + dTDP  (cytosol)

609. ijo1366_ECOLI_475_NDPK4
   ATP + dTDP <=> ADP + TTP  (cytosol)

610. ijo1366_ECOLI_892_PPPNDO
   NADH + O2 + H+ + Phenylpropanoate => NAD + Cis-3-(3-carboxyethyl)-3,5-cyclohexadiene-1,2-diol  (cytosol)

611. ijo1366_ECOLI_827_G5SD
   NADPH + H+ + glu5p => NADP + Phosphate + glu5sa  (cytosol)

612. ijo1366_ECOLI_828_G5SADs
   glu5sa => H2O + H+ + 1pyr5c  (cytosol)

613. ijo1366_ECOLI_60_P5CR
   NADPH + 2 H+ + 1pyr5c => NADP + L-Proline  (cytosol)

614. ijo1366_ECOLI_61_P5CD
   2 H2O + NAD + 1pyr5c => NADH + L-Glutamate + H+  (cytosol)

615. 3-hydroxyacyl-CoA dehydrogenase (3-oxooctanoyl-CoA)
   NADH + H+ + 3oocoa <=> NAD + 3hocoa  (cytosol)

616. ijo1366_ECOLI_208_ECOAH3
   3hocoa <=> H2O + oc2coa  (cytosol)

617. ijo1366_ECOLI_525_NTPP6
   H2O + ATP => PPi + AMP + H+  (cytosol)

618. 3beta-hydroxy-4beta-methyl-5alpha-cholest-7-ene-4alpha-
   NADH + O2 + H+ + 3beta-Hydroxy-4beta-methyl-5alpha-cholest-7-ene-4alpha-carbaldehyde <=> H2O + NAD + 3beta-Hydroxy-4beta-methyl-5alpha-cholest-7-ene-4alpha-carboxylate  (cytosol)

619. 3beta-hydroxy-4beta-methyl-5alpha-cholest-7-ene-4alpha-
   NAD + 3beta-Hydroxy-4beta-methyl-5alpha-cholest-7-ene-4alpha-carboxylate <=> NADH + CO2 + H+ + 4alpha-Methyl-5alpha-cholest-7-en-3-one  (cytosol)

620. ijo1366_ECOLI_1106_URDGLYCD
   NAD + urdglyc => NADH + H+ + oxur  (cytosol)

621. ijo1366_ECOLI_69_DHAD1
   23dhmb => H2O + 3mob  (cytosol)

622. ECOLI_746_FE3HOXR1
   fadh2 + 2 fe3hox => FAD + 2 Fe2+ + 2 H+ + 2 fe3hox-un  (cytosol)

623. ijo1366_ECOLI_274_METS
   Homocysteine + 5mthf => L-Methionine + H+ + Tetrahydrofolate  (cytosol)

624. ECOLI_1089_PMANM
   C03812 <=> man6p  (cytosol)

625. ijo1366_ECOLI_267_IDOND2
   NADPH + H+ + 5dglcn => NADP + idon-L  (cytosol)

626. rxn11573
   beta-Carotene <=> Lycopene  (cytosol)

627. rxn02180
   NADPH + H+ + Pregnan-21-al <=> NADP + Pregnan-21-ol  (cytosol)

628. rxn04133
   H2O + 5-Hydroxyisourate <=> CO2 + (S)-(+)-allantoin  (cytosol)

629. ijo1366_ECOLI_399_ADK1
   ATP + AMP <=> 2 ADP  (cytosol)

630. 4-Aminobenzoate carboxy-lyase
   4abz <=> CO2 + Aniline  (cytosol)

631. 2-Aminobenzoate carboxy-lyase
   anth <=> CO2 + Aniline  (cytosol)

632. ijo1366_ECOLI_179_IPPMIa
   3c2hmp <=> H2O + 2ippm  (cytosol)

633. ijo1366_ECOLI_78_DAPE
   26dap-LL <=> 26dap-M  (cytosol)

634. ijo1366_ECOLI_80_DAPDC
   H+ + 26dap-M => CO2 + L-Lysine  (cytosol)

635. ijo1366_ECOLI_879_LYSDC
   L-Lysine + H+ => CO2 + 15dap  (cytosol)

636. ijo1366_ECOLI_971_XAND
   H2O + NAD + xan => NADH + H+ + urate  (cytosol)

637. ijo1366_ECOLI_995_PGPP120
   H2O + Phosphatidylglycerophosphate (didodecanoyl, n-C12:0) => Phosphate + Phosphatidylglycerol (didodecanoyl, n-C12:0)  (cytosol)

638. ijo1366_ECOLI_656_SHSL1
   L-Cysteine + O-Succinyl-L-homoserine => Succinate + H+ + (2R)-2-azaniumyl-4-{[(2R)-2-azaniumyl-2-carboxylatoethyl]sulfanyl}butanoate  (cytosol)

639. 4-Hydroxy-3-methoxybenzoate:oxygen oxidoreductase
   H2O + NAD + Vanillate <=> NADH + O2 + H+ + Vanillin  (cytosol)

640. 2-methylisocitrate dehydratase
   H2O + cis-2-Methylaconitate <=> micit  (cytosol)

641. trans,trans,cis-geranylgeranyl-diphosphate:isopentenyl-diphosphategeranylgeranylcistransferase
   ipdp + trans,trans,cis-Geranylgeranyl diphosphate <=> PPi + ditrans,dicis-Pentaprenyl diphosphate  (cytosol)

642. ijo1366_ECOLI_115_LPLIPAL2G161
   2-Acyl-sn-glycero-3-phosphoglycerol (n-C16:1) + H2O => H+ + Glycerophosphoglycerol + Hexadecenoate (n-C16:1)  (cytosol)

643. ECOLI_704_DKMPPD3
   3 H2O + 2 NAD + 2,3-diketo-5-methylthio-1-phosphopentane => 2kmb + 2 NADH + Phosphate + for + 4 H+  (cytosol)

644. ijo1366_ECOLI_448_ADNCYC
   ATP => PPi + camp  (cytosol)

645. ijo1366_ECOLI_940_HKNTDH
   H2O + 2-hydroxy-6-ketononatrienedioate => H+ + fum + op4en  (cytosol)

646. ijo1366_ECOLI_17_CPGNR2
   2 cpgn + Reduced FMN => 2 Fe2+ + fmn + 2 H+ + 2 cpgn-un  (cytosol)

647. ijo1366_ECOLI_127_LPLIPAL2A120
   2-dodecanoyl-sn-glycerol 3-phosphate + H2O => 2 H+ + Glycerol-3-phosphate + ddca  (cytosol)

648. ijo1366_ECOLI_573_XYLK2
   ATP + xylu-L => ADP + H+ + xu5p-L  (cytosol)

649. ijo1366_ECOLI_982_FACOAE80
   H2O + occoa => CoA + H+ + octa  (cytosol)

650. 5,6alpha-epoxy-5alpha-cholestan-3beta-ol hydrolase
   H2O + Cholesterol-5alpha,6alpha-epoxide <=> 3beta,5alpha,6beta-Cholestanetriol  (cytosol)

651. 5,6beta-epoxy-5beta-cholestan-3beta-ol hydrolase
   H2O + Cholesterol-5beta,6beta-epoxide <=> 3beta,5alpha,6beta-Cholestanetriol  (cytosol)

652. ijo1366_ECOLI_3_PPBNGS
   2 5aop => 2 H2O + H+ + ppbng  (cytosol)

653. ijo1366_ECOLI_934_HMBS
   H2O + 4 ppbng => Hydroxymethylbilane + 4 NH3  (cytosol)

654. ijo1366_ECOLI_1048_UPP3S
   Hydroxymethylbilane => H2O + UroporphyrinogenIII  (cytosol)

655. ijo1366_ECOLI_39_UPPDC1
   4 H+ + UroporphyrinogenIII => 4 CO2 + cpppg3  (cytosol)

656. ijo1366_ECOLI_635_CPPPGO
   O2 + 2 H+ + cpppg3 => 2 H2O + 2 CO2 + pppg9  (cytosol)

657. ijo1366_ECOLI_922_ORNDC
   H+ + orn => CO2 + Putrescine  (cytosol)

658. ijo1366_ECOLI_757_ENTERES2
   3 H2O + feenter => 3 2,3-dihydroxybenzoylserine + 3 H+ + fe3  (cytosol)

659. ijo1366_ECOLI_745_FE3Ri
   fadh2 + 2 fe3 => FAD + 2 Fe2+ + 2 H+  (cytosol)

660. ijo1366_ECOLI_579_ALDD4
   H2O + NAD + btal => NADH + 2 H+ + but  (cytosol)

661. (1R,2S)-1-hydroxybutane-1,2,4-tricarboxylate:NAD+ oxidoreductase
   NAD + Homoisocitrate <=> NADH + H+ + Oxaloglutarate  (cytosol)

662. non-enzymatic reaction, mitochondrial
   Oxaloglutarate <=> CO2 + 2-Oxoadipate  (cytosol)

663. ijo1366_ECOLI_681_FACOAE120
   H2O + ddcacoa => CoA + H+ + ddca  (cytosol)

664. ijo1366_ECOLI_248_DHPS2
   6-hydroxymethyl-dihydropterin pyrophosphate + 4abz => PPi + dhpt  (cytosol)

665. 4-Carboxy-2-oxo-3-hexenedioate delta2,delta4-2-oxo,delta3-isomerase
   4-Carboxy-2-oxo-3-hexenedioate <=> 4-Carboxy-2-hydroxyhexa-2,4-dienedioate  (cytosol)

666. Methylenediurea aminohydrolase
   2 H2O + Methylenediurea <=> CO2 + 2 NH3 + N-(Hydroxymethyl)urea  (cytosol)

667. 4-Carboxy-2-hydroxy-cis,cis-muconate-6-semialdehyde:NADP+
   H2O + NADP + 4-Carboxy-2-hydroxymuconate semialdehyde => NADPH + H+ + 4-Carboxy-2-hydroxy-cis,cis-muconate  (cytosol)

668. ijo1366_ECOLI_960_MANPGH
   H2O + 2(alpha-D-Mannosyl-6-phosphate)-D-glycerate => glyc-R + man6p  (cytosol)

669. ijo1366_ECOLI_510_GLYCK
   ATP + glyc-R => ADP + H+ + 3pg  (cytosol)

670. ijo1366_ECOLI_242_PGCD
   NAD + 3pg => NADH + H+ + 3php  (cytosol)

671. D-Glycerate-2-phosphate phosphohydrolase
   H2O + 2pg <=> Phosphate + glyc-R  (cytosol)

672. Aerobactin reductase
   rbflvrd + 2 Aerobactin => 2 Fe2+ + 2 H+ + Riboflavin + 2 Aerobactin minus Fe3  (cytosol)

673. Fe(III)hydroxamate reductase
   rbflvrd + 2 fe3hox => 2 Fe2+ + 2 H+ + Riboflavin + 2 fe3hox-un  (cytosol)

674. ijo1366_ECOLI_815_GLCRD
   glcr => H2O + 5dh4dglc  (cytosol)

675. ijo1366_ECOLI_743_ACOAD8f
   FAD + stcoa <=> fadh2 + Trans-Octadec-2-enoyl-CoA  (cytosol)

676. ijo1366_ECOLI_400_ADK3
   AMP + GTP <=> ADP + gdp  (cytosol)

677. ijo1366_ECOLI_849_GMHEPPA
   H2O + gmhep17bp => Phosphate + gmhep1p  (cytosol)

678. ijo1366_ECOLI_862_GTPCI
   H2O + GTP => for + H+ + ahdt  (cytosol)

679. ijo1366_ECOLI_361_DNTPPA
   H2O + ahdt => PPi + H+ + dhpmp  (cytosol)

680. ijo1366_ECOLI_697_DNMPPA
   H2O + dhpmp => Phosphate + dhnpt  (cytosol)

681. Ap4A synthetase
   2 ATP + H+ => PPi + AppppA  (cytosol)

682. ijo1366_ECOLI_415_AP4AH
   H2O + AppppA => 2 ADP + 2 H+  (cytosol)

683. ijo1366_ECOLI_16_CPGNR1
   fadh2 + 2 cpgn => FAD + 2 Fe2+ + 2 H+ + 2 cpgn-un  (cytosol)

684. ijo1366_ECOLI_178_IPMD
   NAD + 3c2hmp => NADH + H+ + 3c4mop  (cytosol)

685. ijo1366_ECOLI_180_OMCDC
   H+ + 3c4mop => CO2 + 4mop  (cytosol)

686. rxn04069
   2 H+ + 3alpha,12alpha-Dihydroxy-5beta-chol-6-enoate <=> Deoxycholate  (cytosol)

687. ijo1366_ECOLI_670_FACOAE100
   H2O + Decanoyl-CoA => CoA + H+ + Decanoate  (cytosol)

688. ijo1366_ECOLI_109_LPLIPAL2G141
   2-Acyl-sn-glycero-3-phosphoglycerol (n-C14:1) + H2O => H+ + Glycerophosphoglycerol + Tetradecenoate (n-C14:1)  (cytosol)

689. ijo1366_ECOLI_518_ATPHs
   H2O + ATP + H+ => ITP + NH3  (cytosol)

690. Cholest-5-ene-3beta,7alpha-diol:NAD+ 3-oxidoreductase
   NADP + 7alpha-Hydroxycholesterol <=> NADPH + H+ + 7alpha-Hydroxycholest-4-en-3-one  (cytosol)

691. ijo1366_ECOLI_804_GDPMNH
   H2O + GDP-mannose => gdp + H+ + man  (cytosol)

692. ijo1366_ECOLI_539_HEX4
   ATP + man => ADP + H+ + man6p  (cytosol)

693. 4,4-dimethyl-5a-cholest-7-en-3b-ol,hydrogen-donor:oxygen
   NADPH + O2 + H+ + 4,4-Dimethyl-5alpha-cholest-7-en-3beta-ol <=> H2O + NADP + 4beta-Hydroxymethyl-4alpha-methyl-5alpha-cholest-7-en-3beta-ol  (cytosol)

694. ijo1366_ECOLI_700_NTD12
   H2O + dimp => Phosphate + Deoxyinosine  (cytosol)

695. ijo1366_ECOLI_738_FADRx2
   NADPH + FAD + H+ => NADP + fadh2  (cytosol)

696. ijo1366_R00829
   CoA + oxadpcoa => Acetyl-CoA + Succinyl-CoA  (cytosol)

697. ijo1366_ECOLI_541_NADK
   ATP + NAD => NADP + ADP + H+  (cytosol)

698. Cyclic pyranopterin monophosphate synthase
   H2O + GTP => PPi + Cyclic pyranopterin monophosphate; C18239  (cytosol)

699. ijo1366_ECOLI_810_GLCTR3
   udpg + Glucosyl-galactosyl-glucosyl-inner core oligosaccharide lipid A => udp + H+ + Glucosyl-glucosyl-galactosyl-glucosyl-inner core oligosaccharide lipid A  (cytosol)

700. ijo1366_ECOLI_1010_AMPTASEPG
   H2O + L-Prolinylglycine => Glycine + L-Proline  (cytosol)

701. ijo1366_ECOLI_798_GCALDD
   H2O + NAD + gcald => NADH + 2 H+ + glyclt  (cytosol)

702. Cobinamide adenyltransferase
   ATP + H+ + cbi <=> Triphosphate + adocbi  (cytosol)

703. ijo1366_ECOLI_1050_FALDH2
   NAD + Hydroxymethylglutathione <=> NADH + H+ + Sfglutth  (cytosol)

704. rxn04409
   Liquiritigenin <=> 2 H+ + Daidzein  (cytosol)

705. ijo1366_ECOLI_714_TDPDRR
   NADPH + H+ + dtdp4d6dm => NADP + dtdprmn  (cytosol)

706. ijo1366_ECOLI_716_RHAT1
   dtdprmn + Kdo-phospho-heptosyl-phospho-heptosyl-heptosyl-kdo2-lipidA => H+ + dTDP + Inner core oligosaccharide lipid A (E coli)  (cytosol)

707. ijo1366_ECOLI_1058_GLCTR1
   udpg + Inner core oligosaccharide lipid A (E coli) => udp + H+ + Glucosyl-inner core oligosaccharide lipid A  (cytosol)

708. ijo1366_ECOLI_1105_UDPGDC
   NAD + udpglcur => NADH + CO2 + UDP-4-keto-pyranose  (cytosol)

709. ijo1366_ECOLI_544_PPKr
   ATP + Phosphate <=> ADP + PPi  (cytosol)

710. di-trans,poly-cis-decaprenyl-diphosphate:isopentenyl-diphosphate
   ipdp + all trans Decaprenyl diphosphate <=> PPi + udcpdp  (cytosol)

711. ijo1366_ECOLI_85_LPLIPAL2E140
   2-Acyl-sn-glycero-3-phosphoethanolamine (n-C14:0) + H2O => H+ + g3pe + ttdca  (cytosol)

712. ijo1366_ECOLI_77_DHPPDA2
   2,5-Diamino-6-(ribosylamino)-4-(3H)-pyrimidinone 5'-phosphate + H2O + H+ => 5apru + NH3  (cytosol)

713. ijo1366_ECOLI_265_APRAUR
   NADPH + H+ + 5apru => NADP + 5aprbu  (cytosol)

714. ijo1366_ECOLI_264_PMDPHT
   H2O + 5aprbu => Phosphate + 4r5au  (cytosol)

715. Acylphosphatase (C14:0)
   H2O + Tetradecanoyl-phosphate (n-C14:0) => Phosphate + 2 H+ + ttdca  (cytosol)

716. ijo1366_ECOLI_923_OMPDC
   H+ + orot5p => CO2 + ump  (cytosol)

717. ijo1366_ECOLI_756_FE3DHBZR
   Ferric 2,3-dihydroxybenzoylserine => 2,3-dihydroxybenzoylserine + fe3  (cytosol)

718. ijo1366_ECOLI_341_ADNK1
   ATP + adn => ADP + AMP + H+  (cytosol)

719. ijo1366_ECOLI_1018_FFSD
   H2O + suc6p => D-glucose-6-phosphate + fru  (cytosol)

720. ijo1366_ECOLI_1110_NODOy
   NADPH + 2 O2 + 2 no => NADP + H+ + 2 no3  (cytosol)

721. ijo1366_ECOLI_318_AMANAPEr
   acmanap <=> acgam6p  (cytosol)

722. 3-cis-2-trans-enoyl-CoA isomerase
   Hexadecenoyl-CoA (n-C16:1CoA) <=> hdcoa  (cytosol)

723. ijo1366_ECOLI_741_ACOAD7f
   FAD + Palmitoyl-CoA <=> fadh2 + hdcoa  (cytosol)

724. ijo1366_ECOLI_313_ACGAMK
   ATP + N-Acetyl-D-glucosamine => ADP + H+ + acgam6p  (cytosol)

725. rxn03564
   H2O + NADP + Pyrogallol <=> NADPH + O2 + H+ + Resorcin  (cytosol)

726. ECOLI_237_KAT8
   3oodcoa + CoA => Acetyl-CoA + Palmitoyl-CoA  (cytosol)

727. ijo1366_ECOLI_1004_FACOAE160
   H2O + Palmitoyl-CoA => CoA + H+ + hdca  (cytosol)

728. Ferroxamine reductase
   2 Generic ferrioxamine-Fe-III + Reduced FMN => 2 Fe2+ + fmn + 2 H+ + 2 feoxam-un  (cytosol)

729. ijo1366_ECOLI_570_NDPK2
   ATP + udp <=> ADP + UTP  (cytosol)

730. ijo1366_ECOLI_1036_NTPP8
   H2O + UTP => PPi + H+ + ump  (cytosol)

731. rxn02841
   O2 + 2-Dehydro-D-glucose <=> H2O2 + 2-Dehydro-D-glucono-1,5-lactone  (cytosol)

732. ijo1366_ECOLI_31_UGLYCH
   H2O + 2 H+ + urdglyc => CO2 + glx + 2 NH3  (cytosol)

733. ijo1366_ECOLI_352_AGMHE
   adphep-DD => adphep-LD  (cytosol)

734. ijo1366_ECOLI_356_HEPT3
   adphep-LD + Phospho-heptosyl-heptosyl-kdo2-lipidA => ADP + H+ + Heptosyl-phospho-heptosyl-heptosyl-kdo2-lipidA  (cytosol)

735. ijo1366_ECOLI_355_HEPT1
   lipa + adphep-LD => ADP + H+ + Heptosyl-kdo2-lipidA  (cytosol)

736. ijo1366_ECOLI_967_NADDP
   H2O + NAD => AMP + 2 H+ + Nicotinamide ribonucleotide  (cytosol)

737. ijo1366_ECOLI_977_NMNDA
   H2O + Nicotinamide ribonucleotide => Nicotinate ribonucleotide + NH3  (cytosol)

738. ijo1366_ECOLI_139_NADH9
   NADH + H+ + 2dmmq8 => 2-Demethylmenaquinol 8 + NAD  (cytosol)

739. ijo1366_ECOLI_144_TMAOR2
   2-Demethylmenaquinol 8 + H+ + tmao => H2O + tma + 2dmmq8  (cytosol)

740. ijo1366_ECOLI_508_GLYK
   ATP + glyc => ADP + H+ + Glycerol-3-phosphate  (cytosol)

741. glycerol-1-phosphate phosphohydrolase
   H2O + DL-Glyceryl 1-phosphate <=> Phosphate + glyc  (cytosol)

742. Pyrophosphate:glycerol 1-phosphotransferase
   PPi + glyc <=> Phosphate + DL-Glyceryl 1-phosphate  (cytosol)